Biosynthesis of amino acids - Pseudochrobactrum algeriensis
KEGG pathway pscq01230
Organism: Pseudochrobactrum algeriensis (Prokaryotes > Bacteria > Alphaproteobacteria > Pseudochrobactrum)
Projected from a reference pathway through KEGG orthologs, so not all of it need apply to this organism.
Only part of this genome's gene assignments is listed here.
Class: Pathway map

## Valine/isoleucine biosynthesis, pyruvate => valine / 2-oxobutanoate => isoleucine (module M00019, complete in this genome)
1. Pyruvate => (S)-2-Acetolactate. (S)-2-Acetolactate + CO2 <=> 2 Pyruvate (R00226, EC 2.2.1.6). Catalysed by acetolactate synthase I/III small subunit: ilvN (KHQ08_11660).
2. (S)-2-Acetolactate <=> 3-Hydroxy-3-methyl-2-oxobutanoic acid (R05071, EC 1.1.1.86). Catalysed by ketol-acid reductoisomerase: ilvC (KHQ08_11625).
3. 3-Hydroxy-3-methyl-2-oxobutanoic acid => (R)-2,3-Dihydroxy-3-methylbutanoate. (R)-2,3-Dihydroxy-3-methylbutanoate + NADP+ <=> 3-Hydroxy-3-methyl-2-oxobutanoic acid + NADPH + H+ (R04440, EC 1.1.1.86). Catalysed by ketol-acid reductoisomerase: ilvC.
  Alternative to steps 2-3: (S)-2-Acetolactate => (R)-2,3-Dihydroxy-3-methylbutanoate. (R)-2,3-Dihydroxy-3-methylbutanoate + NADP+ <=> (S)-2-Acetolactate + NADPH + H+ (R04439, EC 1.1.1.86). Catalysed by ketol-acid reductoisomerase: ilvC.
4. (R)-2,3-Dihydroxy-3-methylbutanoate => 3-Methyl-2-oxobutanoic acid. (R)-2,3-Dihydroxy-3-methylbutanoate <=> 3-Methyl-2-oxobutanoic acid + H2O (R04441, EC 4.2.1.9). Catalysed by dihydroxy-acid dehydratase: ilvD (KHQ08_02390).
5. 3-Methyl-2-oxobutanoic acid <=> L-Valine. L-Valine + 2-Oxoglutarate <=> 3-Methyl-2-oxobutanoic acid + L-Glutamate (R01214, EC 2.6.1.42). Catalysed by branched-chain amino acid aminotransferase: KHQ08_11415.
6. New starting compound: 2-Oxobutanoate => (S)-2-Aceto-2-hydroxybutanoate. Pyruvate + 2-Oxobutanoate <=> (S)-2-Aceto-2-hydroxybutanoate + CO2 (R08648, EC 2.2.1.6). Catalysed by acetolactate synthase I/III small subunit: ilvN.
7. (S)-2-Aceto-2-hydroxybutanoate <=> (R)-3-Hydroxy-3-methyl-2-oxopentanoate (R05069, EC 1.1.1.86). Catalysed by ketol-acid reductoisomerase: ilvC.
8. (R)-3-Hydroxy-3-methyl-2-oxopentanoate => (R)-2,3-Dihydroxy-3-methylpentanoate. (R)-2,3-Dihydroxy-3-methylpentanoate + NADP+ <=> (R)-3-Hydroxy-3-methyl-2-oxopentanoate + NADPH + H+ (R05068, EC 1.1.1.86). Catalysed by ketol-acid reductoisomerase: ilvC.
9. (R)-2,3-Dihydroxy-3-methylpentanoate => (S)-3-Methyl-2-oxopentanoic acid. (R)-2,3-Dihydroxy-3-methylpentanoate <=> (S)-3-Methyl-2-oxopentanoic acid + H2O (R05070, EC 4.2.1.9). Catalysed by dihydroxy-acid dehydratase: ilvD.
10. (S)-3-Methyl-2-oxopentanoic acid <=> L-Isoleucine. L-Isoleucine + 2-Oxoglutarate <=> (S)-3-Methyl-2-oxopentanoic acid + L-Glutamate (R02199, EC 2.6.1.42). Catalysed by branched-chain amino acid aminotransferase: KHQ08_11415.

## Histidine biosynthesis, PRPP => histidine (module M00026, complete in this genome)
1. 5-Phospho-alpha-D-ribose 1-diphosphate => 1-(5-Phospho-D-ribosyl)-ATP. Reaction R01071.
2. 1-(5-Phospho-D-ribosyl)-ATP => Phosphoribosyl-AMP. Reaction R04035.
3. Phosphoribosyl-AMP => 5-(5-Phospho-D-ribosylaminoformimino)-1-(5-phosphoribosyl)-imidazole-4-carboxamide. Phosphoribosyl-AMP + H2O <=> 5-(5-Phospho-D-ribosylaminoformimino)-1-(5-phosphoribosyl)-imidazole-4-carboxamide (R04037, EC 3.5.4.19). Catalysed by phosphoribosyl-AMP cyclohydrolase: hisI (KHQ08_08745).
4. 5-(5-Phospho-D-ribosylaminoformimino)-1-(5-phosphoribosyl)-imidazole-4-carboxamide <=> N-(5'-Phospho-D-1'-ribulosylformimino)-5-amino-1-(5''-phospho-D-ribosyl)-4-imidazolecarboxamide (R04640, EC 5.3.1.16). Catalysed by phosphoribosylformimino-5-aminoimidazole carboxamide ribotide isomerase: hisA (KHQ08_17235).
5. N-(5'-Phospho-D-1'-ribulosylformimino)-5-amino-1-(5''-phospho-D-ribosyl)-4-imidazolecarboxamide => D-erythro-1-(Imidazol-4-yl)glycerol 3-phosphate. N-(5'-Phospho-D-1'-ribulosylformimino)-5-amino-1-(5''-phospho-D-ribosyl)-4-imidazolecarboxamide + L-Glutamine <=> D-erythro-1-(Imidazol-4-yl)glycerol 3-phosphate + 1-(5'-Phosphoribosyl)-5-amino-4-imidazolecarboxamide + L-Glutamate (R04558, EC 4.3.2.10). Catalysed by imidazole glycerol-phosphate synthase subunit HisF: hisF (KHQ08_17240); imidazole glycerol-phosphate synthase subunit HisH: hisH (KHQ08_17230).
6. D-erythro-1-(Imidazol-4-yl)glycerol 3-phosphate => 3-(Imidazol-4-yl)-2-oxopropyl phosphate. D-erythro-1-(Imidazol-4-yl)glycerol 3-phosphate <=> 3-(Imidazol-4-yl)-2-oxopropyl phosphate + H2O (R03457, EC 4.2.1.19). Catalysed by imidazoleglycerol-phosphate dehydratase: hisB (KHQ08_17220).
7. 3-(Imidazol-4-yl)-2-oxopropyl phosphate => L-Histidinol phosphate. L-Histidinol phosphate + 2-Oxoglutarate <=> 3-(Imidazol-4-yl)-2-oxopropyl phosphate + L-Glutamate (R03243, EC 2.6.1.9). Catalysed by histidinol-phosphate aminotransferase: KHQ08_16700.
8. L-Histidinol phosphate => L-Histidinol. L-Histidinol phosphate + H2O <=> L-Histidinol + Orthophosphate (R03013, EC 3.1.3.15). Catalysed by histidinol-phosphatase: hisN (KHQ08_13280).
9. L-Histidinol => L-Histidinal. L-Histidinol + NAD+ <=> L-Histidinal + NADH + H+ (R03012, EC 1.1.1.23). Catalysed by histidinol dehydrogenase: hisD (KHQ08_00105).
10. L-Histidinal => L-Histidine. L-Histidinal + H2O + NAD+ <=> L-Histidine + NADH + H+ (R01163, EC 1.1.1.23). Catalysed by histidinol dehydrogenase: hisD.

## Glycolysis, core module involving three-carbon compounds (module M00002, complete in this genome)
1. Glycerone phosphate <=> D-Glyceraldehyde 3-phosphate. D-Glyceraldehyde 3-phosphate <=> Glycerone phosphate (R01015, EC 5.3.1.1). Catalysed by triosephosphate isomerase (TIM): tpiA (KHQ08_08095).
2. D-Glyceraldehyde 3-phosphate <=> 3-Phospho-D-glyceroyl phosphate. D-Glyceraldehyde 3-phosphate + Orthophosphate + NAD+ <=> 3-Phospho-D-glyceroyl phosphate + NADH + H+ (R01061, EC 1.2.1.12). Catalysed by glyceraldehyde 3-phosphate dehydrogenase (phosphorylating): gap (KHQ08_15010).
3. 3-Phospho-D-glyceroyl phosphate <=> 3-Phospho-D-glycerate. ATP + 3-Phospho-D-glycerate <=> ADP + 3-Phospho-D-glyceroyl phosphate (R01512, EC 2.7.2.3). Catalysed by phosphoglycerate kinase: KHQ08_15015.
4. 3-Phospho-D-glycerate <=> 2-Phospho-D-glycerate. 2-Phospho-D-glycerate <=> 3-Phospho-D-glycerate (R01518, EC 5.4.2.11). Catalysed by 2,3-bisphosphoglycerate-dependent phosphoglycerate mutase: KHQ08_13945.
5. 2-Phospho-D-glycerate <=> Phosphoenolpyruvate. 2-Phospho-D-glycerate <=> Phosphoenolpyruvate + H2O (R00658, EC 4.2.1.11). Catalysed by enolase 1/2/3: eno (KHQ08_08330).
6. Phosphoenolpyruvate => Pyruvate. ATP + Pyruvate <=> ADP + Phosphoenolpyruvate (R00200, EC 2.7.1.40). Catalysed by pyruvate kinase: pyk (KHQ08_01340), pyk (KHQ08_15175).

## Lysine biosynthesis, succinyl-DAP pathway, aspartate => lysine (module M00016, complete in this genome)
1. L-Aspartate => 4-Phospho-L-aspartate. Reaction R00480.
2. 4-Phospho-L-aspartate => L-Aspartate 4-semialdehyde. Reaction R02291.
3. L-Aspartate 4-semialdehyde => (2S,4S)-4-Hydroxy-2,3,4,5-tetrahydrodipicolinate. Reaction R10147.
4. (2S,4S)-4-Hydroxy-2,3,4,5-tetrahydrodipicolinate => 2,3,4,5-Tetrahydrodipicolinate. 2,3,4,5-Tetrahydrodipicolinate + NAD+ + H2O <=> (2S,4S)-4-Hydroxy-2,3,4,5-tetrahydrodipicolinate + NADH + H+ (R04198, EC 1.17.1.8). Catalysed by 4-hydroxy-tetrahydrodipicolinate reductase: dapB (KHQ08_13940). Alternatively: 2,3,4,5-Tetrahydrodipicolinate + NADP+ + H2O <=> (2S,4S)-4-Hydroxy-2,3,4,5-tetrahydrodipicolinate + NADPH + H+ (R04199, EC 1.17.1.8). Catalysed by 4-hydroxy-tetrahydrodipicolinate reductase: dapB.
5. 2,3,4,5-Tetrahydrodipicolinate => N-Succinyl-2-L-amino-6-oxoheptanedioate. Succinyl-CoA + 2,3,4,5-Tetrahydrodipicolinate + H2O <=> CoA + N-Succinyl-2-L-amino-6-oxoheptanedioate (R04365, EC 2.3.1.117). Catalysed by 2,3,4,5-tetrahydropyridine-2,6-dicarboxylate N-succinyltransferase: dapD (KHQ08_13835).
6. N-Succinyl-2-L-amino-6-oxoheptanedioate => N-Succinyl-LL-2,6-diaminoheptanedioate. Reaction R04475.
7. N-Succinyl-LL-2,6-diaminoheptanedioate => LL-2,6-Diaminoheptanedioate. N-Succinyl-LL-2,6-diaminoheptanedioate + H2O <=> Succinate + LL-2,6-Diaminoheptanedioate (R02734, EC 3.5.1.18). Catalysed by succinyl-diaminopimelate desuccinylase: dapE (KHQ08_13855).
8. LL-2,6-Diaminoheptanedioate <=> meso-2,6-Diaminoheptanedioate (R02735, EC 5.1.1.7). Catalysed by diaminopimelate epimerase: KHQ08_16975.
9. meso-2,6-Diaminoheptanedioate => L-Lysine. meso-2,6-Diaminoheptanedioate <=> L-Lysine + CO2 (R00451, EC 4.1.1.20). Catalysed by diaminopimelate decarboxylase: lysA (KHQ08_14370).

## Shikimate pathway, phosphoenolpyruvate + erythrose-4P => chorismate (module M00022, complete in this genome)
1. Phosphoenolpyruvate + D-Erythrose 4-phosphate => 2-Dehydro-3-deoxy-D-arabino-heptonate 7-phosphate. Phosphoenolpyruvate + D-Erythrose 4-phosphate + H2O <=> 2-Dehydro-3-deoxy-D-arabino-heptonate 7-phosphate + Orthophosphate (R01826, EC 2.5.1.54). Catalysed by 3-deoxy-7-phosphoheptulonate synthase: KHQ08_07900.
2. 2-Dehydro-3-deoxy-D-arabino-heptonate 7-phosphate => 3-Dehydroquinate. 2-Dehydro-3-deoxy-D-arabino-heptonate 7-phosphate <=> 3-Dehydroquinate + Orthophosphate (R03083, EC 4.2.3.4). Catalysed by 3-dehydroquinate synthase: aroB (KHQ08_16905).
3. 3-Dehydroquinate => 3-Dehydroshikimate. 3-Dehydroquinate <=> 3-Dehydroshikimate + H2O (R03084, EC 4.2.1.10). Catalysed by 3-dehydroquinate dehydratase II: aroQ (KHQ08_10445).
4. 3-Dehydroshikimate => Shikimate. Reaction R02413.
5. Shikimate => Shikimate 3-phosphate. Reaction R02412.
6. Shikimate 3-phosphate => 5-O-(1-Carboxyvinyl)-3-phosphoshikimate. Phosphoenolpyruvate + Shikimate 3-phosphate <=> Orthophosphate + 5-O-(1-Carboxyvinyl)-3-phosphoshikimate (R03460, EC 2.5.1.19). Catalysed by 3-phosphoshikimate 1-carboxyvinyltransferase: aroA (KHQ08_02125).
7. 5-O-(1-Carboxyvinyl)-3-phosphoshikimate => Chorismate. 5-O-(1-Carboxyvinyl)-3-phosphoshikimate <=> Chorismate + Orthophosphate (R01714, EC 4.2.3.5). Catalysed by chorismate synthase: aroC (KHQ08_05515).

## Ornithine biosynthesis, glutamate => ornithine (module M00028, complete in this genome)
1. L-Glutamate => N-Acetyl-L-glutamate. Acetyl-CoA + L-Glutamate <=> CoA + N-Acetyl-L-glutamate (R00259, EC 2.3.1.1). Catalysed by glutamate N-acetyltransferase / amino-acid N-acetyltransferase: argJ (KHQ08_14610).
2. N-Acetyl-L-glutamate => N-Acetyl-L-glutamate 5-phosphate. ATP + N-Acetyl-L-glutamate <=> ADP + N-Acetyl-L-glutamate 5-phosphate (R02649, EC 2.7.2.8). Catalysed by acetylglutamate kinase: argB (KHQ08_13810).
3. N-Acetyl-L-glutamate 5-phosphate => N-Acetyl-L-glutamate 5-semialdehyde. N-Acetyl-L-glutamate 5-semialdehyde + Orthophosphate + NADP+ <=> N-Acetyl-L-glutamate 5-phosphate + NADPH + H+ (R03443, EC 1.2.1.38). Catalysed by N-acetyl-gamma-glutamyl-phosphate reductase: argC (KHQ08_07565).
4. N-Acetyl-L-glutamate 5-semialdehyde => N-Acetylornithine. Reaction R02283.
5. N-Acetylornithine => L-Ornithine. N-Acetylornithine + L-Glutamate <=> L-Ornithine + N-Acetyl-L-glutamate (R02282, EC 2.3.1.35). Catalysed by glutamate N-acetyltransferase / amino-acid N-acetyltransferase: argJ.

## Pentose phosphate pathway, non-oxidative phase, fructose-6P => ribose-5P (module M00007, complete in this genome)
1. D-Fructose 6-phosphate + D-Glyceraldehyde 3-phosphate <=> D-Erythrose 4-phosphate + D-Xylulose 5-phosphate (R01067, EC 2.2.1.1). Catalysed by transketolase: tkt (KHQ08_15005).
2. D-Erythrose 4-phosphate + D-Fructose 6-phosphate <=> Sedoheptulose 7-phosphate + D-Glyceraldehyde 3-phosphate. Sedoheptulose 7-phosphate + D-Glyceraldehyde 3-phosphate <=> D-Erythrose 4-phosphate + D-Fructose 6-phosphate (R08575, EC 2.2.1.2). Catalysed by transaldolase: fsa (KHQ08_15370).
3. Sedoheptulose 7-phosphate + D-Glyceraldehyde 3-phosphate <=> D-Ribose 5-phosphate + D-Xylulose 5-phosphate (R01641, EC 2.2.1.1). Catalysed by transketolase: tkt.
4. D-Xylulose 5-phosphate <=> D-Ribulose 5-phosphate. Reaction R01529.
5. D-Ribulose 5-phosphate <=> D-Ribose 5-phosphate. D-Ribose 5-phosphate <=> D-Ribulose 5-phosphate (R01056, EC 5.3.1.6). Catalysed by ribose 5-phosphate isomerase A: rpiA (KHQ08_07885).

## Tryptophan biosynthesis, chorismate => tryptophan (module M00023, complete in this genome)
1. Chorismate => Anthranilate. Reaction R00985 or R00986.
2. Anthranilate => N-(5-Phospho-D-ribosyl)anthranilate. N-(5-Phospho-D-ribosyl)anthranilate + Diphosphate <=> Anthranilate + 5-Phospho-alpha-D-ribose 1-diphosphate (R01073, EC 2.4.2.18). Catalysed by anthranilate phosphoribosyltransferase: trpD (KHQ08_08085).
3. N-(5-Phospho-D-ribosyl)anthranilate => 1-(2-Carboxyphenylamino)-1-deoxy-D-ribulose 5-phosphate. Reaction R03509.
4. 1-(2-Carboxyphenylamino)-1-deoxy-D-ribulose 5-phosphate => Indoleglycerol phosphate. 1-(2-Carboxyphenylamino)-1-deoxy-D-ribulose 5-phosphate <=> Indoleglycerol phosphate + CO2 + H2O (R03508, EC 4.1.1.48). Catalysed by indole-3-glycerol phosphate synthase: trpC (KHQ08_08080).
5. Indoleglycerol phosphate => L-Tryptophan. L-Serine + Indoleglycerol phosphate <=> L-Tryptophan + D-Glyceraldehyde 3-phosphate + H2O (R02722, EC 4.2.1.20). Catalysed by tryptophan synthase alpha chain: trpA (KHQ08_17340); tryptophan synthase beta chain: trpB (KHQ08_17345).

## Citrate cycle, first carbon oxidation, oxaloacetate => 2-oxoglutarate (module M00010, complete in this genome)
1. Oxaloacetate + Acetyl-CoA => Citrate. Citrate + CoA <=> Acetyl-CoA + H2O + Oxaloacetate (R00351, EC 2.3.3.1, 2.3.3.5). Catalysed by citrate synthase: gltA (KHQ08_08050); 2-methylcitrate synthase: prpC (KHQ08_01725).
2. Citrate => Isocitrate. Citrate <=> cis-Aconitate + H2O (R01325, EC 4.2.1.3). Catalysed by aconitate hydratase A / 2-methylisocitrate dehydratase: acnA (KHQ08_02355). Then: Isocitrate <=> cis-Aconitate + H2O (R01900, EC 4.2.1.3). Catalysed by aconitate hydratase A / 2-methylisocitrate dehydratase: acnA. Alternatively: Citrate <=> Isocitrate (R01324, EC 4.2.1.3). Catalysed by aconitate hydratase A / 2-methylisocitrate dehydratase: acnA.
3. Isocitrate => 2-Oxoglutarate. Isocitrate + NADP+ <=> Oxalosuccinate + NADPH + H+ (R01899, EC 1.1.1.42). Catalysed by isocitrate dehydrogenase: KHQ08_08555. Then: Oxalosuccinate <=> 2-Oxoglutarate + CO2 (R00268, EC 1.1.1.42). Catalysed by isocitrate dehydrogenase: KHQ08_08555. Alternatively: Isocitrate + NADP+ <=> 2-Oxoglutarate + CO2 + NADPH + H+ (R00267, EC 1.1.1.42). Catalysed by isocitrate dehydrogenase: KHQ08_08555.

## Cysteine biosynthesis, serine => cysteine (module M00021, complete in this genome)
1. L-Serine => O-Acetyl-L-serine. L-Serine + Acetyl-CoA <=> O-Acetyl-L-serine + CoA (R00586, EC 2.3.1.30). Catalysed by serine O-acetyltransferase: cysE (KHQ08_11170).
2. O-Acetyl-L-serine + Hydrogen sulfide => L-Cysteine. O-Acetyl-L-serine + Hydrogen sulfide <=> L-Cysteine + Acetate (R00897, EC 2.5.1.47). Catalysed by cysteine synthase: KHQ08_08965.

## Urea cycle (module M00029, partly present)
1. Ammonia => Carbamoyl phosphate. Reaction R00149.
2. Carbamoyl phosphate + L-Ornithine => L-Citrulline. Carbamoyl phosphate + L-Ornithine <=> Orthophosphate + L-Citrulline (R01398, EC 2.1.3.3). Catalysed by ornithine carbamoyltransferase: argF (KHQ08_04700).
3. L-Citrulline + L-Aspartate => N-(L-Arginino)succinate. Reaction R01954.
4. N-(L-Arginino)succinate => L-Arginine + Fumarate. N-(L-Arginino)succinate <=> Fumarate + L-Arginine (R01086, EC 4.3.2.1). Catalysed by argininosuccinate lyase: argH (KHQ08_14270), argH (KHQ08_16635).
5. L-Arginine => L-Ornithine + Urea. L-Arginine + H2O <=> L-Ornithine + Urea (R00551, EC 3.5.3.1). Catalysed by arginase: rocF (KHQ08_08130).

## Isoleucine biosynthesis, pyruvate => 2-oxobutanoate (module M00535, partly present)
1. Pyruvate => (R)-2-Methylmalate. Reaction R07399.
2. (R)-2-Methylmalate => 2-Methylmaleate. (R)-2-Methylmalate <=> 2-Methylmaleate + H2O (R03896, EC 4.2.1.35). Catalysed by 3-isopropylmalate/(R)-2-methylmalate dehydratase large subunit: leuC (KHQ08_16870); 3-isopropylmalate/(R)-2-methylmalate dehydratase small subunit: leuD (KHQ08_16425).
3. 2-Methylmaleate => D-erythro-3-Methylmalate. 2-Methylmaleate + H2O <=> D-erythro-3-Methylmalate (R03898, EC 4.2.1.35). Catalysed by 3-isopropylmalate/(R)-2-methylmalate dehydratase large subunit: leuC; 3-isopropylmalate/(R)-2-methylmalate dehydratase small subunit: leuD.
4. D-erythro-3-Methylmalate => 2-Oxobutanoate. 2-Oxobutanoate + CO2 + NADH + H+ <=> D-erythro-3-Methylmalate + NAD+ (R00994, EC 1.1.1.85). Catalysed by 3-isopropylmalate dehydrogenase: leuB (KHQ08_16530).

## Serine biosynthesis, glycerate-3P => serine (module M00020, partly present)
1. 3-Phospho-D-glycerate <=> 3-Phosphonooxypyruvate. 3-Phospho-D-glycerate + NAD+ <=> 3-Phosphonooxypyruvate + NADH + H+ (R01513, EC 1.1.1.95). Catalysed by D-3-phosphoglycerate dehydrogenase / 2-oxoglutarate reductase: serA (KHQ08_14805).
2. 3-Phosphonooxypyruvate <=> O-Phospho-L-serine. Reaction R04173.
3. O-Phospho-L-serine => L-Serine. O-Phospho-L-serine + H2O <=> L-Serine + Orthophosphate (R00582, EC 3.1.3.3). Catalysed by phosphoserine phosphatase: serB (KHQ08_11680).

## Further reactions
  L-Homocysteine => L-Methionine. 5-Methyltetrahydrofolate + L-Homocysteine <=> Tetrahydrofolate + L-Methionine (R00946, EC 2.1.1.13). Catalysed by 5-methyltetrahydrofolate--homocysteine methyltransferase: metH (KHQ08_02830).
  L-Threonine => 2-Oxobutanoate. L-Threonine <=> 2-Oxobutanoate + Ammonia (R00996, EC 4.3.1.19). Catalysed by threonine dehydratase: ilvA (KHQ08_08955).
  L-Methionine => S-Adenosyl-L-methionine. Orthophosphate + Diphosphate + S-Adenosyl-L-methionine <=> ATP + L-Methionine + H2O (R00177, EC 2.5.1.6). Catalysed by S-adenosylmethionine synthetase: metK (KHQ08_17670).
  S-Adenosyl-L-homocysteine => S-Ribosyl-L-homocysteine. S-Adenosyl-L-homocysteine + H2O <=> S-Ribosyl-L-homocysteine + Adenine (R00194, EC 3.2.2.9). Catalysed by adenosylhomocysteine nucleosidase: KHQ08_05350.
  O-Phospho-L-homoserine => L-Threonine. O-Phospho-L-homoserine + H2O <=> L-Threonine + Orthophosphate (R01466, EC 4.2.3.1). Catalysed by threonine synthase: KHQ08_05670.
  Phenylpyruvate => L-Phenylalanine. L-Phenylalanine + 2-Oxoglutarate <=> Phenylpyruvate + L-Glutamate (R00694, EC 2.6.1.1, 2.6.1.9). Catalysed by aspartate aminotransferase: KHQ08_00295, KHQ08_12105; histidinol-phosphate aminotransferase: KHQ08_16700.
  3-(4-Hydroxyphenyl)pyruvate => L-Tyrosine. L-Tyrosine + 2-Oxoglutarate <=> 3-(4-Hydroxyphenyl)pyruvate + L-Glutamate (R00734, EC 2.6.1.1, 2.6.1.9). Catalysed by aspartate aminotransferase: KHQ08_00295, KHQ08_12105; histidinol-phosphate aminotransferase: KHQ08_16700.
  L-Serine + L-Homocysteine => L-Cystathionine. L-Serine + L-Homocysteine <=> L-Cystathionine + H2O (R01290, EC 4.2.1.22). Catalysed by cystathionine beta-synthase: KHQ08_03045.
  Pyruvate => Oxaloacetate. ATP + Pyruvate + HCO3- <=> ADP + Orthophosphate + Oxaloacetate (R00344, EC 6.4.1.1). Catalysed by pyruvate carboxylase: pyc (KHQ08_15260).
  3-Methyl-2-oxobutanoic acid => alpha-Isopropylmalate. alpha-Isopropylmalate + CoA <=> Acetyl-CoA + 3-Methyl-2-oxobutanoic acid + H2O (R01213, EC 2.3.3.13). Catalysed by 2-isopropylmalate synthase: cimA (KHQ08_06515), leuA (KHQ08_11130).
  alpha-Isopropylmalate => (2R,3S)-3-Isopropylmalate. (2R,3S)-3-Isopropylmalate <=> alpha-Isopropylmalate (R10170, EC 4.2.1.33). Catalysed by 3-isopropylmalate/(R)-2-methylmalate dehydratase large subunit: leuC; 3-isopropylmalate/(R)-2-methylmalate dehydratase small subunit: leuD.
  (2R,3S)-3-Isopropylmalate => 4-Methyl-2-oxopentanoate. (2R,3S)-3-Isopropylmalate + NAD+ <=> 4-Methyl-2-oxopentanoate + CO2 + NADH + H+ (R10052, EC 1.1.1.85). Catalysed by 3-isopropylmalate dehydrogenase: leuB.
  L-Aspartate <=> Oxaloacetate. L-Aspartate + 2-Oxoglutarate <=> Oxaloacetate + L-Glutamate (R00355, EC 2.6.1.1). Catalysed by aspartate aminotransferase: KHQ08_00295, KHQ08_12105.
  L-Aspartate => L-Asparagine. ATP + L-Aspartate + L-Glutamine + H2O <=> AMP + Diphosphate + L-Asparagine + L-Glutamate (R00578, EC 6.3.5.4). Catalysed by asparagine synthase (glutamine-hydrolysing): asnB (KHQ08_14450).
  L-Glutamate => L-Glutamine. ATP + L-Glutamate + Ammonia <=> ADP + Orthophosphate + L-Glutamine (R00253, EC 6.3.1.2). Catalysed by glutamine synthetase: KHQ08_04955.
  L-Glutamine => L-Glutamate. 2 L-Glutamate + NADP+ <=> L-Glutamine + 2-Oxoglutarate + NADPH + H+ (R00114, EC 1.4.1.13). Catalysed by glutamate synthase (NADPH) large chain: gltB (KHQ08_13260).
  L-Serine => Pyruvate. L-Serine <=> Pyruvate + Ammonia (R00220, EC 4.3.1.19). Catalysed by threonine dehydratase: ilvA.
  O-Phospho-L-serine => L-Cysteine. O-Phospho-L-serine + Hydrogen sulfide <=> L-Cysteine + Orthophosphate (R07274, EC 2.5.1.47). Catalysed by cysteine synthase: KHQ08_08965.
  L-Histidinol => L-Histidine. L-Histidinol + 2 NAD+ + H2O <=> L-Histidine + 2 NADH + 2 H+ (R01158, EC 1.1.1.23). Catalysed by histidinol dehydrogenase: hisD.
  L-Leucine <=> 4-Methyl-2-oxopentanoate. L-Leucine + 2-Oxoglutarate <=> 4-Methyl-2-oxopentanoate + L-Glutamate (R01090, EC 2.6.1.42). Catalysed by branched-chain amino acid aminotransferase: KHQ08_11415.

## Modules complete in this genome
  Valine/isoleucine biosynthesis, pyruvate => valine / 2-oxobutanoate => isoleucine (M00019)
  Cysteine biosynthesis, serine => cysteine (M00021)
  Shikimate pathway, phosphoenolpyruvate + erythrose-4P => chorismate (M00022)
  Tryptophan biosynthesis, chorismate => tryptophan (M00023)
  Histidine biosynthesis, PRPP => histidine (M00026)
  Ornithine biosynthesis, glutamate => ornithine (M00028)
  Citrate cycle, first carbon oxidation, oxaloacetate => 2-oxoglutarate (M00010)
  Glycolysis, core module involving three-carbon compounds (M00002)
  Pentose phosphate pathway, non-oxidative phase, fructose-6P => ribose-5P (M00007)
  Lysine biosynthesis, succinyl-DAP pathway, aspartate => lysine (M00016)
  Isoleucine biosynthesis, threonine => 2-oxobutanoate => isoleucine (M00570)
  Leucine biosynthesis, 2-oxoisovalerate => 2-oxoisocaproate (M00432)
